One subsystem of C_beijerinckii_791 (DriesClose/Validation-PaRMMoSaHN), a genome-scale metabolic model of an organism or community that the file does not name: 14 reactions and 1 gene.

1. glycosyl hydrolase family 35 protein, EC 3.2.1.23
   H2O + Lactose-6-phosphate => Phosphate + LACT  (cytosol)
   Genes: HFBJIN_06925

2. Lactose galactohydrolase, EC 3.2.1.23
   H2O + LACT => D-Glucose + Galactose  (cytosol)
   Genes: HFBJIN_06925
   KEGG R01100, R06114; MetaNetX MNXR101000

3. Lactose galactohydrolase, EC 3.2.1.23
   H2O + LACT => Galactose + ALPHA-D-GLUCOSE  (cytosol)
   Genes: HFBJIN_06925

4. beta-D-Galactosyl-1,4-beta-D-glucosylceramide galactohydrolase, EC 3.2.1.23
   H2O + LacCer => beta D-Galactose + Glucocerebroside  (cytosol)
   Genes: HFBJIN_06925

5. 3-Ketolactose galactohydrolase, EC 3.2.1.23
   H2O + 3-Ketolactose => beta-D-Glucose + 3-Keto-beta-D-galactose  (cytosol)
   Genes: HFBJIN_06925
   KEGG R04783, R06144; MetaNetX MNXR109113

6. Gal-beta1->3GalNAc-beta1->4Gal-beta1->4Glc-beta1->1'Cer galactohydrolase, EC 3.2.1.23
   H2O + GA1 => Galactose + GA2  (cytosol)
   Genes: HFBJIN_06925
   KEGG R05112, R05994; MetaNetX MNXR109324

7. glycosyl hydrolase family 35 protein, EC 3.2.1.23
   H2O + GM1 <=> Galactose + GM2  (cytosol)
   Genes: HFBJIN_06925

8. beta-D-Galactosyl-1,4-beta-D-glucosylceramide galactohydrolase, EC 3.2.1.23
   H2O + LacCer => Galactose + Glucocerebroside  (cytosol)
   Genes: HFBJIN_06925
   KEGG R03355, R06099; MetaNetX MNXR108115

9. D-Galactosyl-N-acetyl-D-galactosaminyl-(N-acetylneuraminyl)-D- galactosyl-D-glucosylceramide galactohydrolase, EC 3.2.1.23
   H2O + GM1 => Galactose + GM2  (cytosol)
   Genes: HFBJIN_06925
   KEGG R04633, R06010; MetaNetX MNXR109012

10. R06099, EC 3.2.1.23
   H2O + LacCer => Glucocerebroside + alpha-D-Galactose  (cytosol)
   Genes: HFBJIN_06925

11. D-Galactosyl-N-acetyl-D-galactosaminyl-(N-acetylneuraminyl)-D- galactosyl-D-glucosylceramide galactohydrolase, EC 3.2.1.23
   H2O + GM1 => beta D-Galactose + GM2  (cytosol)
   Genes: HFBJIN_06925

12. D-Galactosyl-N-acetyl-D-galactosaminyl-(N-acetylneuraminyl)-D- galactosyl-D-glucosylceramide galactohydrolase, EC 3.2.1.23
   H2O + GM1 => GM2 + alpha-D-Galactose  (cytosol)
   Genes: HFBJIN_06925

13. Gal-beta1->3GalNAc-beta1->4Gal-beta1->4Glc-beta1->1'Cer galactohydrolase, EC 3.2.1.23
   H2O + GA1 => beta D-Galactose + GA2  (cytosol)
   Genes: HFBJIN_06925

14. Gal-beta1->3GalNAc-beta1->4Gal-beta1->4Glc-beta1->1'Cer galactohydrolase, EC 3.2.1.23
   H2O + GA1 => GA2 + alpha-D-Galactose  (cytosol)
   Genes: HFBJIN_06925

Subsystem: xyloglucan degradation II (exoglucanase)